One subsystem of EMBL GEMs Bacillus testis SIT10, a genome-scale metabolic model of Bacillus testis SIT10: 7 reactions and 12 genes.
The model file names no subsystems; reactions are grouped by the subsystem or pathway that their identifiers have in BiGG, VMH, KEGG or MetaCyc, so a group may be only a fragment of its pathway.

reaction | equation | compartment | EC | gene rule | PMID
3-hydroxyacyl-CoA dehydratase (3-hydroxyisobutyryl-CoA) (mitochondria) | H2O + 2-Methylprop-2-enoyl-CoA -> (S)-3-Hydroxyisobutyryl-CoA | cytosol | 4.2.1.17 | - | -
2 Methylprop 2 enoyl CoA  2 Methylbut 2 enoyl CoA | H2O + Trans-2-Methylbut-2-enoyl-CoA <-> (S)-3-Hydroxy-2-methylbutyryl-CoA | cytosol | 4.2.1.17 | WP_050614921.1 or WP_050615990.1 | -
3 hydroxyacyl CoA dehydrogenase  2 Methylacetoacetyl CoA | NAD+ + (S)-3-Hydroxy-2-methylbutyryl-CoA <-> H+ + NADH + 2-Methyl-3-acetoacetyl-CoA | cytosol | 1.1.1.35 | WP_050616298.1 | -
2-Methylacetyl-CoA thiolase | CoA + 2-Methyl-3-acetoacetyl-CoA -> Acetyl-CoA + Propanoyl-CoA | cytosol | 2.3.1.9 | WP_050616297.1 | -
2-oxoisovalerate dehydrogenase (acylating; 4-methyl-2-oxopentaoate) | 4-Methyl-2-oxopentanoate + CoA + NAD+ -> CO2 + NADH + Isovaleryl-CoA | cytosol | 1.2.1.25 | (WP_050615004.1 and WP_050615005.1 and WP_050615142.1 and WP_050616738.1) or (WP_050615695.1 and WP_050615696.1 and WP_050615697.1 and WP_050615698.1) | -
2-oxoisovalerate dehydrogenase (acylating; 3-methyl-2-oxobutanoate) | 3-Methyl-2-oxobutanoate + CoA + NAD+ -> CO2 + NADH + Isobutyryl-CoA | cytosol | 1.2.1.25 | (WP_050615004.1 and WP_050615005.1 and WP_050615142.1 and WP_050616738.1) or (WP_050615695.1 and WP_050615696.1 and WP_050615697.1 and WP_050615698.1) | -
2-oxoisovalerate dehydrogenase (acylating; 3-methyl-2-oxopentanoate) | (S)-3-Methyl-2-oxopentanoate + CoA + NAD+ -> CO2 + NADH + 2-Methylbutanoyl-CoA | cytosol | 1.2.1.25 | (WP_050615004.1 and WP_050615005.1 and WP_050615142.1 and WP_050616738.1) or (WP_050615695.1 and WP_050615696.1 and WP_050615697.1 and WP_050615698.1) | -

Subsystem: Valine, leucine and isoleucine degradation